iML1515_duplicated-2 (brsynth/PINN-v2): Alanine and Aspartate Metabolism
Organism: Escherichia coli str. K-12 substr. MG1655
12 reactions and 13 genes.
The model file names no subsystems; reactions are grouped by the subsystem or pathway that their identifiers have in BiGG, VMH, KEGG or MetaCyc, so a group may be only a fragment of its pathway.

1. L-asparaginase (ASNNpp), EC 3.5.1.38, 3.5.5.4, 3.5.1.1
   L-Asparagine + H2O => L-Aspartate + Ammonium  (periplasm)
   Genes: ansB

2. Alanine racemase (ALAR_for), EC 5.1.1.1
   L-Alanine => D-Alanine  (cytosol)
   Genes: dadX or alr

3. D-Amino acid dehydrogenase (DAAD), EC 1.4.99.1
   D-Alanine + FAD + H2O => FADH2 + Ammonium + Pyruvate  (cytosol)
   Genes: dadA

4. L-alanine transaminase (ALATA_L_rev), EC 2.6.1.2
   L-Glutamate + Pyruvate => 2-Oxoglutarate + L-Alanine  (cytosol)

5. L-alanine transaminase (ALATA_L_for), EC 2.6.1.2
   2-Oxoglutarate + L-Alanine => L-Glutamate + Pyruvate  (cytosol)
   Genes: alaA or alaC

6. Aspartate transaminase (ASPTA_rev), EC 2.6.1.1
   L-Glutamate + Oxaloacetate => 2-Oxoglutarate + L-Aspartate  (cytosol)

7. Aspartate transaminase (ASPTA_for), EC 2.6.1.1
   2-Oxoglutarate + L-Aspartate => L-Glutamate + Oxaloacetate  (cytosol)
   Genes: aspC or tyrB

8. L-aspartase (ASPT), EC 4.3.1.1
   L-Aspartate => Fumarate + Ammonium  (cytosol)
   Genes: aspA

9. Asparagine synthetase (ASNS2), EC 6.3.1.1, 6.3.5.4
   L-Aspartate + ATP + Ammonium => AMP + L-Asparagine + H+ + Diphosphate  (cytosol)
   Genes: asnA or asnB

10. L-asparaginase (ASNN), EC 3.5.1.38, 3.5.5.4, 3.5.1.1
   L-Asparagine + H2O => L-Aspartate + Ammonium  (cytosol)
   Genes: ansA or iaaA

11. Asparagine synthase (glutamine-hydrolysing) (ASNS1), EC 6.3.5.4
   L-Aspartate + ATP + L-Glutamine + H2O => AMP + L-Asparagine + L-Glutamate + H+ + Diphosphate  (cytosol)
   Genes: asnB

12. Alanine racemase (ALAR_rev), EC 5.1.1.1
   D-Alanine => L-Alanine  (cytosol)

Genes: dadX, alr, alaA, alaC, aspC, tyrB, aspA, ansA, iaaA, asnA, asnB, ansB, dadA